AGORA2 Salmonella enterica subsp enterica serovar Enteritidis str SE10: NAD metabolism
Organism: Salmonella enterica subsp enterica serovar Enteritidis str SE10
19 reactions and 30 genes.

1. L-aspartate oxidase, EC 1.4.3.16
   L-aspartate + Water + O2 -> Hydrogen peroxide + Ammonium + Oxaloacetate  (cytosol)
   Genes: SEE10_RS45160 or WP_000989184.1

2. L-aspartate oxidase, EC 1.4.3.16
   L-aspartate + Fumarate -> proton + Iminoaspartate + Succinate  (cytosol)

3. quinolinate synthase, EC 4.1.99.-
   Dihydroxyacetone phosphate + Iminoaspartate -> 2 Water + hydrogenphosphate + quinolinate(2-)  (cytosol)
   Genes: 696865.3.320.peg

4. Nicotinate-Nucleotide Diphosphorylase (Carboxylating), EC 2.4.2.19
   2 proton + 5-Phospho-alpha-D-ribose 1-diphosphate + quinolinate(2-) -> Carbon dioxide + Nicotinate D-ribonucleotide + Diphosphate  (cytosol)
   Genes: 696865.3.4047.peg

5. Nicotinate-Nucleotide Adenylyltransferase, EC 2.7.7.1, 2.7.7.18
   ATP + proton + Nicotinate D-ribonucleotide -> Deamino-NAD+ + Diphosphate  (cytosol)
   Genes: 696865.3.1668_4.peg

6. NAD synthase (nh3), EC 6.3.1.5, 6.3.5.1
   ATP + Deamino-NAD+ + Ammonium -> AMP + proton + Nicotinamide adenine dinucleotide + Diphosphate  (cytosol)
   Genes: 696865.3.4423.peg

7. NAD Synthase (Glutamine-Hydrolysing), EC 6.3.5.1
   ATP + Deamino-NAD+ + L-glutamine + Water -> AMP + L-glutamate + proton + Nicotinamide adenine dinucleotide + Diphosphate  (cytosol)
   Genes: WP_000970028.1

8. Nicotinate-nucleotide dimethylbenzimidazole phosphoribosyltransferase, EC 2.4.2.21
   5,6-Dimethylbenzimidazole + Nicotinate D-ribonucleotide -> N1-(5-Phospho-alpha-D-ribosyl)-5,6-dimethylbenzimidazole + proton + Nicotinate  (cytosol)
   Genes: SEE10_RS46630 or WP_001193983.1

9. NAPRTase, EC 2.4.2.11
   proton + Nicotinate + 5-Phospho-alpha-D-ribose 1-diphosphate -> Nicotinate D-ribonucleotide + Diphosphate  (cytosol)
   Genes: WP_000191404.1 or SEE10_RS29720

10. Nicotinate D-Ribonucleotide Phosphohydrolase, EC 3.1.3.-, 3.1.3.5
   Water + Nicotinate D-ribonucleotide -> Nicotinate D-ribonucleoside + hydrogenphosphate  (cytosol)
   Genes: SEE10_RS38495 or SEE10_RS32410 or SEE10_RS47805 or SEE10_RS39600

11. nucleotide phosphatase, EC 2.4.2.1
   proton + Nicotinate + alpha-D-Ribose 1-phosphate <-> Nicotinate D-ribonucleoside + hydrogenphosphate  (cytosol)
   Genes: SEE10_RS35200 or (WP_001119748.1 or WP_000224865.1)

12. L-aspartate oxidase, EC 1.4.3.16
   L-aspartate + O2 -> Hydrogen peroxide + proton + Iminoaspartate  (cytosol)
   Genes: 696865.3.4380.peg

13. NAD Kinase, EC 2.7.1.23
   ATP + Nicotinamide adenine dinucleotide -> ADP + proton + Nicotinamide adenine dinucleotide phosphate  (cytosol)
   Genes: SEE10_RS34995

14. NAD kinase (dTTP), EC 2.7.1.23
   dTTP + Nicotinamide adenine dinucleotide -> dTDP + proton + Nicotinamide adenine dinucleotide phosphate  (cytosol)
   Genes: SEE10_RS34995

15. nicotinamide-nucleotide adenylyltransferase, EC 2.7.7.1, 2.7.7.18
   ATP + proton + NMN -> Nicotinamide adenine dinucleotide + Diphosphate  (cytosol)
   Genes: SEE10_RS35170 or SEE10_RS32645

16. NMN phosphatase, EC 3.1.3.2
   ADP + proton + NMN -> ATP + N-Ribosylnicotinamide  (cytosol)
   Genes: SEE10_RS35170 or SEE10_RS39540

17. Purine-Nucleoside Phosphorylase, EC 2.4.2.-, 2.4.2.1
   hydrogenphosphate + N-Ribosylnicotinamide <-> proton + Nicotinamide + alpha-D-Ribose 1-phosphate  (cytosol)
   Genes: SEE10_RS35200 or (WP_000224865.1 or WP_001119748.1)

18. nicotinamidase, EC 3.5.1.19
   Water + Nicotinamide -> Nicotinate + Ammonium  (cytosol)
   Genes: WP_000106464.1 or SEE10_RS33300

19. NAD(P) transhydrogenase (B-specific), EC 1.6.1.1
   Nicotinamide adenine dinucleotide + Nicotinamide adenine dinucleotide phosphate - reduced <-> Nicotinamide adenine dinucleotide - reduced + Nicotinamide adenine dinucleotide phosphate  (cytosol)
   Genes: (SEE10_RS27045 or WP_001120789.1) or SEE10_RS38270 or (SEE10_RS38275 or WP_000014056.1)

Genes: SEE10_RS45160, WP_000989184.1, 696865.3.4380.peg, SEE10_RS34995, 696865.3.4423.peg, WP_000970028.1, WP_000191404.1, SEE10_RS29720, SEE10_RS35170, SEE10_RS32645, SEE10_RS39540, WP_000106464.1, SEE10_RS33300, 696865.3.1668_4.peg, SEE10_RS46630, WP_001193983.1, 696865.3.4047.peg, SEE10_RS35200, WP_001119748.1, WP_000224865.1, SEE10_RS38495, SEE10_RS32410, SEE10_RS47805, SEE10_RS39600, 696865.3.320.peg, SEE10_RS27045, WP_001120789.1, SEE10_RS38270, SEE10_RS38275, WP_000014056.1